One subsystem of 1008457.3 (emmamglass/ProbioticsAndWomensHealth), a genome-scale metabolic model of Myroides injenensis M09-0166: 6 reactions and 1 gene.
The model file names no subsystems; reactions are grouped by the subsystem or pathway that their identifiers have in BiGG, VMH, KEGG or MetaCyc, so a group may be only a fragment of its pathway.
The model names genes by KEGG entries, such as mpw:MPR_0935. These are probably homologs, not this organism's own genes.

1. 2-(2'-methylthio)ethylmalate hydroxymutase, EC 5.4.4.-
   2-(2'-Methylthio)ethylmalate ⇌ 3-(2'-Methylthio)ethylmalate  (cytosol)
   Genes: mpw:MPR_0935

2. 2-(3'-methylthio)heptylmalate hydroxymutase, EC 5.4.4.-
   2-(7'-Methylthio)heptylmalate ⇌ 3-(7'-Methylthio)heptylmalate  (cytosol)
   Genes: mpw:MPR_0935

3. 2-(3'-methylthio)butylmalate hydroxymutase, EC 5.4.4.-
   2-(4'-Methylthio)butylmalate ⇌ 3-(4'-Methylthio)butylmalate  (cytosol)
   Genes: mpw:MPR_0935

4. 2-(3'-methylthio)pentylmalate hydroxymutase, EC 5.4.4.-
   2-(5'-Methylthio)pentylmalate ⇌ 3-(5'-Methylthio)pentylmalate  (cytosol)
   Genes: mpw:MPR_0935

5. 2-(3'-methylthio)hexylmalate hydroxymutase, EC 5.4.4.-
   2-(6'-Methylthio)hexylmalate ⇌ 3-(6'-Methylthio)hexylmalate  (cytosol)
   Genes: mpw:MPR_0935

6. 2-(3'-methylthio)propylmalate hydroxymutase, EC 5.4.4.-
   2-(3'-Methylthio)propylmalate ⇌ 3-(3'-Methylthio)propylmalate  (cytosol)
   Genes: mpw:MPR_0935

Subsystem: Glucosinolate biosynthesis